Peroxisome - Thalassospira sp. A40-3
KEGG pathway thai04146
Organism: Thalassospira sp. A40-3 (Prokaryotes > Bacteria > Alphaproteobacteria > Thalassospira)
The steps and any description are KEGG's general ones. This genome's genes are matched to them by orthology.
Only part of this genome's gene assignments is listed here.
Class: Cellular Processes > Transport and catabolism

Genes:
- IT893_04185: NADP-dependent isocitrate dehydrogenase [K00031; EC 1.1.1.42]
- IT893_07700: malonyl-CoA decarboxylase [K01578; EC 4.1.1.9]
- IT893_11670: malonyl-CoA decarboxylase [K01578; EC 4.1.1.9]
- IT893_06180: hydroxymethylglutaryl-CoA lyase [K01640; EC 4.1.3.4]
- IT893_13675: long-chain fatty acid--CoA ligase [K01897; EC 6.2.1.3]
- IT893_16310: long-chain fatty acid--CoA ligase [K01897; EC 6.2.1.3]
- IT893_18450: long-chain fatty acid--CoA ligase [K01897; EC 6.2.1.3]
- nudC (IT893_00535): NAD(+) diphosphatase [K03426; EC 3.6.1.22]
- IT893_18385: superoxide dismutase [K04564; EC 1.15.1.1]
